A KEGG organism pathway
Organism: Blochmannia endosymbiont of Camponotus modoc (Prokaryotes > Bacteria > Enterobacteria > Blochmanniella)
The steps and any description are KEGG's general ones. This genome's genes are matched to them by orthology.

Reactions:
- 1D-myo-Inositol 3-phosphate => myo-Inositol. 1D-myo-Inositol 3-phosphate + H2O <=> myo-Inositol + Orthophosphate (R01187, EC 3.1.3.25). Catalysed by myo-inositol-1(or 4)-monophosphatase: M9396_02995.
- Inositol 1-phosphate => myo-Inositol. Inositol 1-phosphate + H2O <=> myo-Inositol + Orthophosphate (R01185, EC 3.1.3.25). Catalysed by myo-inositol-1(or 4)-monophosphatase: M9396_02995.
- Glycerone phosphate => D-Glyceraldehyde 3-phosphate. D-Glyceraldehyde 3-phosphate <=> Glycerone phosphate (R01015, EC 5.3.1.1). Catalysed by triosephosphate isomerase (TIM): tpiA (M9396_02635).
- myo-Inositol 4-phosphate => myo-Inositol. myo-Inositol 4-phosphate + H2O <=> myo-Inositol + Orthophosphate (R01186, EC 3.1.3.25). Catalysed by myo-inositol-1(or 4)-monophosphatase: M9396_02995.

The pathway described above: Inositol phosphate metabolism - Blochmannia endosymbiont of Camponotus modoc
KEGG pathway bem00562
Class: Metabolism > Carbohydrate metabolism
